One subsystem of Lactobacillus equicursoris DSM 19284 = JCM 14600 = CIP 110162 (Tjmoutinho/Lactobacillus), a genome-scale metabolic model of Lactobacillus equicursoris DSM 19284 = JCM 14600 = CIP 110162: 9 reactions and 9 genes.
The model file names no subsystems; reactions are grouped by the subsystem or pathway that their identifiers have in BiGG, VMH, KEGG or MetaCyc, so a group may be only a fragment of its pathway.

reaction | equation | compartment | EC | gene rule | PMID
sn-Glycero-3-phosphocholine glycerophosphohydrolase | H2O + Glycerophosphocholine => H+ + Glycerol-3-phosphate + Choline | cytosol | 3.1.4.2, 3.1.4.46 | 1293597_._4_._peg_._958 | -
sn-Glycerol-3-phosphate:NADP+ 2-oxidoreductase | NADP + Glycerol-3-phosphate <=> NADPH + H+ + Glycerone-phosphate | cytosol | 1.1.1.94 | (1293597_._4_._peg_._945 or 1293597_._4_._peg_._95) or (1293597_._4_._peg_._945 or 1293597_._4_._peg_._95) | -
sn-Glycerol-3-phosphate:NAD+ 2-oxidoreductase | NAD + Glycerol-3-phosphate <=> NADH + H+ + Glycerone-phosphate | cytosol | 1.1.1.8, 1.1.1.94 | (1293597_._4_._peg_._945 or 1293597_._4_._peg_._95) or (1293597_._4_._peg_._945 or 1293597_._4_._peg_._95) | -
Acyl-CoA:glycerone-phosphate O-acyltransferase | Glycerone-phosphate + Acyl-CoA <=> CoA + Acylglycerone phosphate | cytosol | 2.3.1.42 | 1293597_._4_._peg_._1254 or 1293597_._4_._peg_._483 | -
sn-Glycero-3-phosphoethanolamine glycerophosphohydrolase | H2O + Glycerophosphoethanolamine <=> H+ + Glycerol-3-phosphate + Aminoethanol | cytosol | 3.1.4.2, 3.1.4.46 | 1293597_._4_._peg_._958 | -
CTP:sn-glycerol-3-phosphate cytidylyltransferase | CTP + Glycerol-3-phosphate <=> PPi + CDPglycerol | cytosol | 2.7.7.39 | 1293597_._4_._peg_._950 | -
ethanolamine ammonia-lyase (acetaldehyde-forming) | Aminoethanol <=> NH3 + Acetaldehyde | cytosol | 4.3.1.7 | 1293597_._4_._peg_._704 | -
ATP:choline phosphotransferase | ATP + Choline <=> ADP + H+ + Phosphocholine | cytosol | 2.7.1.32 | 1293597_._4_._peg_._1321 | -
CTP:ethanolamine-phosphate cytidylyltransferase | CTP + Phosphoethanolamine <=> PPi + CDPethanolamine | cytosol | 2.7.7.14 | 1293597_._4_._peg_._284 | -

Genes: 1293597_._4_._peg_._704, 1293597_._4_._peg_._945, 1293597_._4_._peg_._95, 1293597_._4_._peg_._958, 1293597_._4_._peg_._284, 1293597_._4_._peg_._1321, 1293597_._4_._peg_._1254, 1293597_._4_._peg_._483, 1293597_._4_._peg_._950

Subsystem: Glycerophospholipid metabolism